AGORA2 Streptococcus agalactiae GB00018: Vitamin B6 metabolism
Organism: Streptococcus agalactiae GB00018
7 reactions and 7 genes.

1. Erythronate 4-phosphate (4per) dehydrogenase (PERD), EC 1.1.1.290
   4-Phospho-D-erythronate + NAD+ <-> H+ + NADH + 2-Oxo-3-hydroxy-4-phosphobutanoate  (cytosol)
   Genes: 1154895.3.1079_4.peg
   MetaNetX MNXR4160

2. O-Phospho-4-hydroxy-L-threonine:2-oxoglutarate aminotransferase (OHPBAT), EC 2.6.1.52
   L-glutamate + 2-Oxo-3-hydroxy-4-phosphobutanoate <-> 2-Oxoglutarate + O-Phospho-4-hydroxy-L-threonine  (cytosol)
   Genes: 1154895.3.1081.peg
   MetaNetX MNXR32039

3. 4-Hydroxy-L-threonine synthase (4HTHRS), EC 4.2.3.1
   H2O + O-Phospho-4-hydroxy-L-threonine -> 4-Hydroxy-L-threonine + phosphate  (cytosol)
   Genes: WP_001029130.1 or SAG0304_RS116070
   MetaNetX MNXR239

4. Pyridoxine biosynthesis glutamine amidotransferase (PLPS), EC 2.4.2.-
   Glyceraldehyde 3-phosphate + L-glutamine + D-ribulose 5-phosphate(2-) -> L-glutamate + 3 H2O + H+ + phosphate + Pyridoxal 5-phosphate  (cytosol)
   MetaNetX MNXR79873

5. Pyridoxamine Kinase (PYDAMK), EC 2.7.1.35
   ATP + Pyridoxamine -> ADP + H+ + Pyridoxamine 5-phosphate  (cytosol)
   Genes: SAG0304_RS110255 or WP_001220331.1
   Rhea 25107; KEGG R02493; MetaNetX MNXR103357

6. Pyridoxal Kinase (PYDXK), EC 2.7.1.35
   ATP + Pyridoxal -> ADP + H+ + Pyridoxal 5-phosphate  (cytosol)
   Genes: 1154895.3.440_12.peg
   Rhea 10227; KEGG R00174; MetaNetX MNXR103361

7. Pyridoxine Kinase (PYDXNK), EC 2.7.1.35
   ATP + Pyridoxine -> ADP + H+ + Pyridoxine 5-phosphate  (cytosol)
   Genes: WP_001220331.1 or SAG0304_RS110255
   Rhea 25111; KEGG R01909; MetaNetX MNXR103362

Genes: WP_001029130.1, SAG0304_RS116070, 1154895.3.1081.peg, 1154895.3.1079_4.peg, SAG0304_RS110255, WP_001220331.1, 1154895.3.440_12.peg